iCHO2291_ec (LewisLabUCSD/iCHO3K): TRANSPORT, EXTRACELLULAR (part 2 of 7)
Organism: an organism or community that the file does not name
1346 reactions and 325 genes.

188. Y+LAT2 Utilized transport
   Sodium (1+) [extracellular] + L-asparagine [cytoplasm] + Glycine [extracellular] -> Sodium (1+) [cytoplasm] + Glycine [cytoplasm] + L-asparagine [extracellular]
   Genes: 100760403 and 100689315

189. Y+LAT2 Utilized transport
   Sodium (1+) [extracellular] + Glycine [cytoplasm] + L-asparagine [extracellular] -> Sodium (1+) [cytoplasm] + L-asparagine [cytoplasm] + Glycine [extracellular]
   Genes: 100760403 and 100689315

190. Y+LAT2 Utilized transport
   Sodium (1+) [extracellular] + L-asparagine [cytoplasm] + L-methionine [extracellular] -> Sodium (1+) [cytoplasm] + L-asparagine [extracellular] + L-methionine [cytoplasm]
   Genes: 100760403 and 100689315

191. Y+LAT2 Utilized transport
   Sodium (1+) [extracellular] + L-asparagine [extracellular] + L-methionine [cytoplasm] -> Sodium (1+) [cytoplasm] + L-asparagine [cytoplasm] + L-methionine [extracellular]
   Genes: 100760403 and 100689315

192. Y+LAT2 Utilized transport
   Sodium (1+) [extracellular] + L-asparagine [cytoplasm] + L-tryptophan [extracellular] -> Sodium (1+) [cytoplasm] + L-asparagine [extracellular] + L-tryptophan [cytoplasm]
   Genes: 100760403 and 100689315

193. Y+LAT2 Utilized transport
   Sodium (1+) [extracellular] + L-asparagine [extracellular] + L-tryptophan [cytoplasm] -> Sodium (1+) [cytoplasm] + L-asparagine [cytoplasm] + L-tryptophan [extracellular]
   Genes: 100760403 and 100689315

194. Y+LAT2 Utilized transport
   Sodium (1+) [extracellular] + L-asparagine [cytoplasm] + L-phenylalanine [extracellular] -> Sodium (1+) [cytoplasm] + L-asparagine [extracellular] + L-phenylalanine [cytoplasm]
   Genes: 100760403 and 100689315

195. Y+LAT2 Utilized transport
   Sodium (1+) [extracellular] + L-asparagine [extracellular] + L-phenylalanine [cytoplasm] -> Sodium (1+) [cytoplasm] + L-asparagine [cytoplasm] + L-phenylalanine [extracellular]
   Genes: 100760403 and 100689315

196. Y+LAT2 Utilized transport
   Sodium (1+) [extracellular] + L-asparagine [cytoplasm] + L-tyrosine [extracellular] -> Sodium (1+) [cytoplasm] + L-asparagine [extracellular] + L-tyrosine [cytoplasm]
   Genes: 100760403 and 100689315

197. Y+LAT2 Utilized transport
   Sodium (1+) [extracellular] + L-asparagine [extracellular] + L-tyrosine [cytoplasm] -> Sodium (1+) [cytoplasm] + L-asparagine [cytoplasm] + L-tyrosine [extracellular]
   Genes: 100760403 and 100689315

198. Y+LAT2 Utilized transport
   L-leucine [extracellular] + Sodium (1+) [extracellular] + L-asparagine [cytoplasm] -> L-leucine [cytoplasm] + Sodium (1+) [cytoplasm] + L-asparagine [extracellular]
   Genes: 100760403 and 100689315

199. Y+LAT2 Utilized transport
   L-leucine [cytoplasm] + Sodium (1+) [extracellular] + L-asparagine [extracellular] -> L-leucine [extracellular] + Sodium (1+) [cytoplasm] + L-asparagine [cytoplasm]
   Genes: 100760403 and 100689315

200. Y+LAT2 Utilized transport
   Sodium (1+) [extracellular] + L-asparagine [cytoplasm] + L-proline [extracellular] -> Sodium (1+) [cytoplasm] + L-asparagine [extracellular] + L-proline [cytoplasm]
   Genes: 100760403 and 100689315

201. Y+LAT2 Utilized transport
   Sodium (1+) [extracellular] + L-asparagine [extracellular] + L-proline [cytoplasm] -> Sodium (1+) [cytoplasm] + L-asparagine [cytoplasm] + L-proline [extracellular]
   Genes: 100760403 and 100689315

202. Y+LAT2 Utilized transport
   Sodium (1+) [extracellular] + L-asparagine [cytoplasm] + L-valine [extracellular] -> Sodium (1+) [cytoplasm] + L-asparagine [extracellular] + L-valine [cytoplasm]
   Genes: 100760403 and 100689315

203. Y+LAT2 Utilized transport
   Sodium (1+) [extracellular] + L-asparagine [extracellular] + L-valine [cytoplasm] -> Sodium (1+) [cytoplasm] + L-asparagine [cytoplasm] + L-valine [extracellular]
   Genes: 100760403 and 100689315

204. Y+LAT2 Utilized transport
   Sodium (1+) [extracellular] + L-asparagine [cytoplasm] + L-homoserine [extracellular] -> Sodium (1+) [cytoplasm] + L-asparagine [extracellular] + L-homoserine [cytoplasm]
   Genes: 100760403 and 100689315

205. Y+LAT2 Utilized transport
   Sodium (1+) [extracellular] + L-asparagine [extracellular] + L-homoserine [cytoplasm] -> Sodium (1+) [cytoplasm] + L-asparagine [cytoplasm] + L-homoserine [extracellular]
   Genes: 100760403 and 100689315

206. Y+LAT2 Utilized transport
   Sodium (1+) [extracellular] + L-asparagine [cytoplasm] + L-isoleucine [extracellular] -> Sodium (1+) [cytoplasm] + L-asparagine [extracellular] + L-isoleucine [cytoplasm]
   Genes: 100760403 and 100689315

207. Y+LAT2 Utilized transport
   Sodium (1+) [extracellular] + L-asparagine [extracellular] + L-isoleucine [cytoplasm] -> Sodium (1+) [cytoplasm] + L-asparagine [cytoplasm] + L-isoleucine [extracellular]
   Genes: 100760403 and 100689315

208. Amino Acid-Polyamine-Organocation (APC) TCDB:2.A.3.8.15
   L-asparagine [cytoplasm] + L-lysinium(1+) [extracellular] -> L-asparagine [extracellular] + L-lysinium(1+) [cytoplasm]
   Genes: 100760403 and 100689315

209. Y+LAT2 Utilized transport
   Sodium (1+) [extracellular] + L-asparagine [extracellular] + L-lysinium(1+) [cytoplasm] -> Sodium (1+) [cytoplasm] + L-asparagine [cytoplasm] + L-lysinium(1+) [extracellular]
   Genes: 100760403 and 100689315

210. Amino Acid-Polyamine-Organocation (APC) TCDB:2.A.3.8.15
   L-asparagine [cytoplasm] + L-argininium(1+) [extracellular] -> L-asparagine [extracellular] + L-argininium(1+) [cytoplasm]
   Genes: 100760403 and 100689315

211. L-arginine transport via diffusion
   L-argininium(1+) [extracellular] <-> L-argininium(1+) [cytoplasm]
   Genes: (100689176) or (100772617) or (100771829)

212. transport of Glutamine by y+LAT1 or y+LAT2 with co-transporter of h in small intestine and kidney
   proton [extracellular] + L-glutamine [extracellular] + L-argininium(1+) [cytoplasm] -> proton [cytoplasm] + L-glutamine [cytoplasm] + L-argininium(1+) [extracellular]
   Genes: (100689315 and 100760403) or (100689315 and 100768258)

213. transport of L-Arginine into the intestinal cells by ATB0 transporter
   2 Sodium (1+) [extracellular] + Chloride [extracellular] + L-argininium(1+) [extracellular] -> 2 Sodium (1+) [cytoplasm] + Chloride [cytoplasm] + L-argininium(1+) [cytoplasm]
   Genes: 100751194

214. Transport of L-Histidine by y+LAT1 or y+LAT2 transporters in small intestine and kidney
   Sodium (1+) [extracellular] + L-argininium(1+) [cytoplasm] + L-histidine [extracellular] -> Sodium (1+) [cytoplasm] + L-argininium(1+) [extracellular] + L-histidine [cytoplasm]
   Genes: (100689315 and 100760403) or (100689315 and 100768258)

215. Arginine/Lysine exchanger (Arg in)
   L-argininium(1+) [extracellular] + L-lysinium(1+) [cytoplasm] -> L-argininium(1+) [cytoplasm] + L-lysinium(1+) [extracellular]
   Genes: 100689315 and 100760403

216. Transport of Histidine by y+LAT1 or y+LAT2 with co-transporter of h in small intestine and kidney
   proton [extracellular] + L-argininium(1+) [cytoplasm] + L-histidine [extracellular] -> proton [cytoplasm] + L-argininium(1+) [extracellular] + L-histidine [cytoplasm]
   Genes: (100689315 and 100760403) or (100689315 and 100768258)

217. L-arginine transport in via sodium symport
   Sodium (1+) [extracellular] + L-argininium(1+) [extracellular] -> Sodium (1+) [cytoplasm] + L-argininium(1+) [cytoplasm]
   Genes: 100751194

218. transport of Leucine by y+LAT1 or y+LAT2 with co-transporter of h in small intestine and kidney
   proton [extracellular] + L-leucine [extracellular] + L-argininium(1+) [cytoplasm] -> proton [cytoplasm] + L-leucine [cytoplasm] + L-argininium(1+) [extracellular]
   Genes: (100689315 and 100760403) or (100689315 and 100768258)

219. Y+LAT2 Utilized transport
   Ornithine [cytoplasm] + L-argininium(1+) [extracellular] <-> L-argininium(1+) [cytoplasm] + Ornithine [extracellular]
   Genes: 100760403 and 100689315

220. transport of Methionine by y+LAT1 or y+LAT2 with co-transporter of h in small intestine and kidney
   proton [extracellular] + L-argininium(1+) [cytoplasm] + L-methionine [extracellular] -> proton [cytoplasm] + L-argininium(1+) [extracellular] + L-methionine [cytoplasm]
   Genes: (100689315 and 100760403) or (100689315 and 100768258)

221. Y+LAT2 Utilized transport
   L-argininium(1+) [extracellular] + L-histidine [cytoplasm] <-> L-argininium(1+) [cytoplasm] + L-histidine [extracellular]
   Genes: 100760403 and 100689315

222. transport of Phenylalanine by y+LAT1 or y+LAT2 with co-transporter of h in small intestine and kidney
   proton [extracellular] + L-argininium(1+) [cytoplasm] + L-phenylalanine [extracellular] -> proton [cytoplasm] + L-argininium(1+) [extracellular] + L-phenylalanine [cytoplasm]
   Genes: (100689315 and 100760403) or (100689315 and 100768258)

223. Y+LAT2 Utilized transport
   L-argininium(1+) [extracellular] + L-citrulline [cytoplasm] <-> L-argininium(1+) [cytoplasm] + L-citrulline [extracellular]
   Genes: 100760403 and 100689315

224. Y+LAT2 Utilized transport
   Sodium (1+) [extracellular] + Glycine [extracellular] + L-argininium(1+) [cytoplasm] -> Sodium (1+) [cytoplasm] + Glycine [cytoplasm] + L-argininium(1+) [extracellular]
   Genes: 100760403 and 100689315

225. Amino Acid-Polyamine-Organocation (APC) TCDB:2.A.3.8.15
   Glycine [cytoplasm] + L-argininium(1+) [extracellular] -> Glycine [extracellular] + L-argininium(1+) [cytoplasm]
   Genes: 100760403 and 100689315

226. Y+LAT2 Utilized transport
   Sodium (1+) [extracellular] + L-glutamine [extracellular] + L-argininium(1+) [cytoplasm] -> Sodium (1+) [cytoplasm] + L-glutamine [cytoplasm] + L-argininium(1+) [extracellular]
   Genes: 100760403 and 100689315

227. Amino Acid-Polyamine-Organocation (APC) TCDB:2.A.3.8.15
   L-glutamine [cytoplasm] + L-argininium(1+) [extracellular] -> L-glutamine [extracellular] + L-argininium(1+) [cytoplasm]
   Genes: 100760403 and 100689315

228. Y+LAT2 Utilized transport
   Sodium (1+) [extracellular] + L-serine [extracellular] + L-argininium(1+) [cytoplasm] -> Sodium (1+) [cytoplasm] + L-serine [cytoplasm] + L-argininium(1+) [extracellular]
   Genes: 100760403 and 100689315

229. Amino Acid-Polyamine-Organocation (APC) TCDB:2.A.3.8.15
   L-serine [cytoplasm] + L-argininium(1+) [extracellular] -> L-serine [extracellular] + L-argininium(1+) [cytoplasm]
   Genes: 100760403 and 100689315

230. Y+LAT2 Utilized transport
   Sodium (1+) [extracellular] + L-argininium(1+) [cytoplasm] + L-methionine [extracellular] -> Sodium (1+) [cytoplasm] + L-argininium(1+) [extracellular] + L-methionine [cytoplasm]
   Genes: 100760403 and 100689315

231. Amino Acid-Polyamine-Organocation (APC) TCDB:2.A.3.8.15
   L-argininium(1+) [extracellular] + L-methionine [cytoplasm] -> L-argininium(1+) [cytoplasm] + L-methionine [extracellular]
   Genes: 100760403 and 100689315

232. Y+LAT2 Utilized transport
   Sodium (1+) [extracellular] + L-argininium(1+) [cytoplasm] + L-tryptophan [extracellular] -> Sodium (1+) [cytoplasm] + L-argininium(1+) [extracellular] + L-tryptophan [cytoplasm]
   Genes: 100760403 and 100689315

233. Amino Acid-Polyamine-Organocation (APC) TCDB:2.A.3.8.15
   L-argininium(1+) [extracellular] + L-tryptophan [cytoplasm] -> L-argininium(1+) [cytoplasm] + L-tryptophan [extracellular]
   Genes: 100760403 and 100689315

234. Y+LAT2 Utilized transport
   Sodium (1+) [extracellular] + L-argininium(1+) [cytoplasm] + L-phenylalanine [extracellular] -> Sodium (1+) [cytoplasm] + L-argininium(1+) [extracellular] + L-phenylalanine [cytoplasm]
   Genes: 100760403 and 100689315

235. Amino Acid-Polyamine-Organocation (APC) TCDB:2.A.3.8.15
   L-argininium(1+) [extracellular] + L-phenylalanine [cytoplasm] -> L-argininium(1+) [cytoplasm] + L-phenylalanine [extracellular]
   Genes: 100760403 and 100689315

236. Y+LAT2 Utilized transport
   Sodium (1+) [extracellular] + L-argininium(1+) [cytoplasm] + L-tyrosine [extracellular] -> Sodium (1+) [cytoplasm] + L-argininium(1+) [extracellular] + L-tyrosine [cytoplasm]
   Genes: 100760403 and 100689315

237. Amino Acid-Polyamine-Organocation (APC) TCDB:2.A.3.8.15
   L-argininium(1+) [extracellular] + L-tyrosine [cytoplasm] -> L-argininium(1+) [cytoplasm] + L-tyrosine [extracellular]
   Genes: 100760403 and 100689315

238. Y+LAT2 Utilized transport
   Sodium (1+) [extracellular] + L-cysteine [extracellular] + L-argininium(1+) [cytoplasm] -> Sodium (1+) [cytoplasm] + L-cysteine [cytoplasm] + L-argininium(1+) [extracellular]
   Genes: 100760403 and 100689315

239. Amino Acid-Polyamine-Organocation (APC) TCDB:2.A.3.8.15
   L-cysteine [cytoplasm] + L-argininium(1+) [extracellular] -> L-cysteine [extracellular] + L-argininium(1+) [cytoplasm]
   Genes: 100760403 and 100689315

240. Y+LAT2 Utilized transport
   L-leucine [extracellular] + Sodium (1+) [extracellular] + L-argininium(1+) [cytoplasm] -> L-leucine [cytoplasm] + Sodium (1+) [cytoplasm] + L-argininium(1+) [extracellular]
   Genes: 100760403 and 100689315

241. Amino Acid-Polyamine-Organocation (APC) TCDB:2.A.3.8.15
   L-leucine [cytoplasm] + L-argininium(1+) [extracellular] -> L-leucine [extracellular] + L-argininium(1+) [cytoplasm]
   Genes: 100760403 and 100689315

242. Y+LAT2 Utilized transport
   Sodium (1+) [extracellular] + L-argininium(1+) [cytoplasm] + L-proline [extracellular] -> Sodium (1+) [cytoplasm] + L-argininium(1+) [extracellular] + L-proline [cytoplasm]
   Genes: 100760403 and 100689315

243. Amino Acid-Polyamine-Organocation (APC) TCDB:2.A.3.8.15
   L-argininium(1+) [extracellular] + L-proline [cytoplasm] -> L-argininium(1+) [cytoplasm] + L-proline [extracellular]
   Genes: 100760403 and 100689315

244. Y+LAT2 Utilized transport
   Sodium (1+) [extracellular] + L-asparagine [extracellular] + L-argininium(1+) [cytoplasm] -> Sodium (1+) [cytoplasm] + L-asparagine [cytoplasm] + L-argininium(1+) [extracellular]
   Genes: 100760403 and 100689315

245. Amino Acid-Polyamine-Organocation (APC) TCDB:2.A.3.8.15
   L-argininium(1+) [extracellular] + L-valine [cytoplasm] -> L-argininium(1+) [cytoplasm] + L-valine [extracellular]
   Genes: 100760403 and 100689315

246. Y+LAT2 Utilized transport
   Sodium (1+) [extracellular] + L-argininium(1+) [cytoplasm] + L-valine [extracellular] -> Sodium (1+) [cytoplasm] + L-argininium(1+) [extracellular] + L-valine [cytoplasm]
   Genes: 100760403 and 100689315

247. Amino Acid-Polyamine-Organocation (APC) TCDB:2.A.3.8.15
   L-threonine [cytoplasm] + L-argininium(1+) [extracellular] -> L-threonine [extracellular] + L-argininium(1+) [cytoplasm]
   Genes: 100760403 and 100689315

248. Y+LAT2 Utilized transport
   Sodium (1+) [extracellular] + L-threonine [extracellular] + L-argininium(1+) [cytoplasm] -> Sodium (1+) [cytoplasm] + L-threonine [cytoplasm] + L-argininium(1+) [extracellular]
   Genes: 100760403 and 100689315

249. Amino Acid-Polyamine-Organocation (APC) TCDB:2.A.3.8.15
   L-argininium(1+) [extracellular] + L-homoserine [cytoplasm] -> L-argininium(1+) [cytoplasm] + L-homoserine [extracellular]
   Genes: 100760403 and 100689315

250. Y+LAT2 Utilized transport
   Sodium (1+) [extracellular] + L-argininium(1+) [cytoplasm] + L-homoserine [extracellular] -> Sodium (1+) [cytoplasm] + L-argininium(1+) [extracellular] + L-homoserine [cytoplasm]
   Genes: 100760403 and 100689315

251. Amino Acid-Polyamine-Organocation (APC) TCDB:2.A.3.8.15
   L-argininium(1+) [extracellular] + L-isoleucine [cytoplasm] -> L-argininium(1+) [cytoplasm] + L-isoleucine [extracellular]
   Genes: 100760403 and 100689315

252. Y+LAT2 Utilized transport
   Sodium (1+) [extracellular] + L-argininium(1+) [cytoplasm] + L-isoleucine [extracellular] -> Sodium (1+) [cytoplasm] + L-argininium(1+) [extracellular] + L-isoleucine [cytoplasm]
   Genes: 100760403 and 100689315

253. L-arginine transport via y+ transporter (CAT-4)
   L-argininium(1+) [extracellular] <-> L-argininium(1+) [cytoplasm]
   Genes: 100757506

254. transport of L-Isoleucine by LAT1 in association with 4F2hc, across the apical surface of the memebranes and Amino Acid-Polyamine-Organocation (APC) TCDB:2.A.3.8.1
   L-leucine [cytoplasm] + L-isoleucine [extracellular] <-> L-leucine [extracellular] + L-isoleucine [cytoplasm]
   Genes: 100768667 and 100689315

255. transport of L-Isoleucine into the cell and efflux of L-Phenylalanine out of the cell by LAT2 on the basolateral surfaces of kidney and intestine and Amino Acid-Polyamine-Organocation (APC) TCDB:2.A.3.8.1
   L-phenylalanine [cytoplasm] + L-isoleucine [extracellular] <-> L-phenylalanine [extracellular] + L-isoleucine [cytoplasm]
   Genes: 100770731 and 100689315

256. L-isoleucine transport via diffusion (extracellular to cytosol)
   L-isoleucine [extracellular] <-> L-isoleucine [cytoplasm]
   Genes: (100757617) or (100767730)

257. Amino Acid-Polyamine-Organocation (APC) TCDB:2.A.3.8.1
   Glycine [extracellular] + L-isoleucine [cytoplasm] <-> Glycine [cytoplasm] + L-isoleucine [extracellular]

258. D-alanine/glycine reversible exchange
   Glycine [cytoplasm] + D-alanine [extracellular] <-> D-alanine [cytoplasm] + Glycine [extracellular]
   Genes: 100689315 and 100769905

259. exit of D-alanine from the enterocytes
   D-alanine [cytoplasm] -> D-alanine [extracellular]

260. D-alanine/glutamine reversible exchange
   D-alanine [extracellular] + L-glutamine [cytoplasm] <-> D-alanine [cytoplasm] + L-glutamine [extracellular]
   Genes: 100689315 and 100769905

261. D-alanine transport via proton symport
   proton [extracellular] + D-alanine [extracellular] <-> proton [cytoplasm] + D-alanine [cytoplasm]
   Genes: (100765800) or (100766093)

262. L-cysteine/L-glutamine reversible exchanger
   L-cysteine [extracellular] + L-glutamine [cytoplasm] <-> L-cysteine [cytoplasm] + L-glutamine [extracellular]
   Genes: 100689315 and 100769905

263. L-cysteine/glycine reversible exchanger
   L-cysteine [cytoplasm] + Glycine [extracellular] <-> Glycine [cytoplasm] + L-cysteine [extracellular]
   Genes: ((100689315) and (100770731)) or ((100769905) and (100689315))

264. transport of L-Cysteine into the intestinal cells by ATB0 transporter
   2 Sodium (1+) [extracellular] + Chloride [extracellular] + L-cysteine [extracellular] -> 2 Sodium (1+) [cytoplasm] + Chloride [cytoplasm] + L-cysteine [cytoplasm]

265. K+-Cl- cotransporter (NH4+)
   Chloride [extracellular] + Ammonium [extracellular] <-> Ammonium [cytoplasm] + Chloride [cytoplasm]
   Genes: (100751159) or (100764745) or (100771685) or (100768413)

266. K+-Cl- cotransport
   Chloride [extracellular] + potassium [extracellular] <-> Chloride [cytoplasm] + potassium [cytoplasm]
   Genes: (100751159) or (100764745) or (100771685) or (100768413)

267. bicarbonate transport (HCl/NaHCO3 exchange)
   proton [cytoplasm] + Sodium (1+) [extracellular] + Bicarbonate [extracellular] + Chloride [cytoplasm] <-> proton [extracellular] + Bicarbonate [cytoplasm] + Sodium (1+) [cytoplasm] + Chloride [extracellular]
   Genes: (100773077) or (100766143)

268. transport of beta alanine into the intestinal cells by beta transport system
   2 Sodium (1+) [extracellular] + Chloride [extracellular] + beta-alanine [extracellular] -> 2 Sodium (1+) [cytoplasm] + Chloride [cytoplasm] + beta-alanine [cytoplasm]
   Genes: 100765478

269. B-alanine secretion via secretory vesicle (ATP driven)
   H2O [cytoplasm] + ATP(4-) [cytoplasm] + 3 beta-alanine [cytoplasm] -> proton [cytoplasm] + ADP(3-) [cytoplasm] + hydrogenphosphate [cytoplasm] + 3 beta-alanine [extracellular]
   Genes: 100760747

270. transport of beta alanine by PAT1 in renal and intestinal cells
   proton [extracellular] + beta-alanine [extracellular] -> proton [cytoplasm] + beta-alanine [cytoplasm]

271. Amino acid transporter ATB0+ Facilitated diffusion
   beta-alanine [cytoplasm] <-> beta-alanine [extracellular]

272. bicarbonate transport (HCl/NaHCO3 exchange) (2 HCO3)
   proton [cytoplasm] + Sodium (1+) [extracellular] + 2 Bicarbonate [extracellular] + Chloride [cytoplasm] <-> proton [extracellular] + 2 Bicarbonate [cytoplasm] + Sodium (1+) [cytoplasm] + Chloride [extracellular]

273. chloride transport via formate countertransport
   Chloride [extracellular] + 2 Formate [cytoplasm] -> Chloride [cytoplasm] + 2 Formate [extracellular]
   Genes: (100755962) or (100760402)

274. Na+-K+-Cl- cotransport (NH4+)
   Sodium (1+) [extracellular] + 2 Chloride [extracellular] + Ammonium [extracellular] <-> Ammonium [cytoplasm] + Sodium (1+) [cytoplasm] + 2 Chloride [cytoplasm]
   Genes: (100761861) or (100769027)

275. Na+-K+-Cl- cotransport
   Sodium (1+) [extracellular] + 2 Chloride [extracellular] + potassium [extracellular] <-> Sodium (1+) [cytoplasm] + 2 Chloride [cytoplasm] + potassium [cytoplasm]
   Genes: (100761861) or (100769027)

276. Chloride transport, extracellular
   Chloride [extracellular] <-> Chloride [cytoplasm]

277. sulfate transport via chloride countertransport (2:2)
   2 Chloride [cytoplasm] + sulfate [extracellular] -> 2 Chloride [extracellular] + sulfate [cytoplasm]
   Genes: (103159861) or (100762932) or (100767475) or (100764091) or (100756633) or (100757714)

278. chloride transport via formate countertransport (2:1)
   2 Chloride [extracellular] + Formate [cytoplasm] -> 2 Chloride [cytoplasm] + Formate [extracellular]
   Genes: 100760402

279. sulfate transport via chloride countertransport (2:1)
   Chloride [cytoplasm] + 2 sulfate [extracellular] -> Chloride [extracellular] + 2 sulfate [cytoplasm]
   Genes: 100760402

280. chloride transport via bicarbonate countertransport (2:1)
   Bicarbonate [cytoplasm] + 2 Chloride [extracellular] -> Bicarbonate [extracellular] + 2 Chloride [cytoplasm]
   Genes: (100757051) or (100758673)

281. Chloride Transport by Cftr
   Chloride [cytoplasm] <-> Chloride [extracellular]
   Genes: 100754506

282. chloride transport via bicarbonate countertransport
   2 Bicarbonate [cytoplasm] + Chloride [extracellular] -> 2 Bicarbonate [extracellular] + Chloride [cytoplasm]
   Genes: (100760402) or (100758673)

283. dehydroepiandrosterone sulfate transport via bicarbonate countertransport
   Bicarbonate [cytoplasm] + 3beta-hydroxyandrost-5-en-17-one 3-sulfate(1-) [extracellular] <-> Bicarbonate [extracellular] + 3beta-hydroxyandrost-5-en-17-one 3-sulfate(1-) [cytoplasm]
   Genes: (100771487) or (100774298) or (100771780) or (100763633)

284. dheas intracellular transport
   3beta-hydroxyandrost-5-en-17-one 3-sulfate(1-) [endoplasmic_reticulum] <-> 3beta-hydroxyandrost-5-en-17-one 3-sulfate(1-) [cytoplasm]

285. Organic anion transporter 5 Utilized transport
   3beta-hydroxyandrost-5-en-17-one 3-sulfate(1-) [extracellular] <-> 3beta-hydroxyandrost-5-en-17-one 3-sulfate(1-) [cytoplasm]
   Genes: 100758921

286. estradiol glucuronide transport via bicarbonate countertransport
   Bicarbonate [cytoplasm] + 17beta-estradiol 3-glucosiduronic acid [extracellular] <-> Bicarbonate [extracellular] + 17beta-estradiol 3-glucosiduronic acid [cytoplasm]
   Genes: 100774298

287. 17-beta-D-glucuronide transport (ATP-dependent)
   H2O [cytoplasm] + ATP(4-) [cytoplasm] + 17beta-estradiol 3-glucosiduronic acid [cytoplasm] -> proton [cytoplasm] + ADP(3-) [cytoplasm] + hydrogenphosphate [cytoplasm] + 17beta-estradiol 3-glucosiduronic acid [extracellular]
   Genes: (100766754) or (100689208) or (100689220) or (100767558)

288. estrone 3-sulfate transport via bicarbonate countertransport
   Bicarbonate [cytoplasm] + estrone 3-sulfate(1-) [extracellular] <-> Bicarbonate [extracellular] + estrone 3-sulfate(1-) [cytoplasm]
   Genes: (100771487) or (100774298) or (100771780) or (100763633) or (100759262)

289. Organic anion transporter 5 Utilized transport
   estrone 3-sulfate(1-) [extracellular] <-> estrone 3-sulfate(1-) [cytoplasm]
   Genes: 100758921

290. Estrone sulfate compound transport
   H2O [cytoplasm] + ATP(4-) [cytoplasm] + estrone 3-sulfate(1-) [cytoplasm] -> proton [cytoplasm] + ADP(3-) [cytoplasm] + hydrogenphosphate [cytoplasm] + estrone 3-sulfate(1-) [extracellular]
   Genes: 100773221

291. estrone-3-sulfate transport via sodium cotransport
   2 Sodium (1+) [extracellular] + estrone 3-sulfate(1-) [extracellular] -> 2 Sodium (1+) [cytoplasm] + estrone 3-sulfate(1-) [cytoplasm]
   Genes: 100756998

292. biotin reversible transport via sodium symport
   Sodium (1+) [extracellular] + Biotin [extracellular] <-> Sodium (1+) [cytoplasm] + Biotin [cytoplasm]

293. Biotin reversible transport via proton symport
   proton [extracellular] + Biotin [extracellular] <-> proton [cytoplasm] + Biotin [cytoplasm]
   Genes: 100775004

294. release of biotin across the basolatral membrane
   Biotin [cytoplasm] -> Biotin [extracellular]

295. Biotin transport via sodium symport
   H2O [cytoplasm] + ATP(4-) [cytoplasm] + 2 Sodium (1+) [extracellular] + Biotin [extracellular] -> proton [cytoplasm] + ADP(3-) [cytoplasm] + hydrogenphosphate [cytoplasm] + 2 Sodium (1+) [cytoplasm] + Biotin [cytoplasm]
   Genes: 100765026

296. calcium / sodium antiporter (1:3), reversible
   3 Sodium (1+) [extracellular] + calcium(2+) [cytoplasm] <-> 3 Sodium (1+) [cytoplasm] + calcium(2+) [extracellular]
   Genes: (100765404) or (100760799) or (100765653)

297. Na+/Ca2+-K+ exchange
   4 Sodium (1+) [cytoplasm] + potassium [extracellular] + calcium(2+) [extracellular] <-> 4 Sodium (1+) [extracellular] + potassium [cytoplasm] + calcium(2+) [cytoplasm]
   Genes: (100758236) or (100764911) or (100773154) or (100752949) or (100762640) or (107977131)

298. Ca ATPase, EC 3.6.3.6
   H2O [cytoplasm] + ATP(4-) [cytoplasm] + 2 calcium(2+) [cytoplasm] -> ADP(3-) [cytoplasm] + hydrogenphosphate [cytoplasm] + proton [extracellular] + 2 calcium(2+) [extracellular]
   Genes: (100759670) or (100764868) or (100764066) or (100753233)

299. Na+/Ca2+-NH4+ exchange
   4 Sodium (1+) [cytoplasm] + Ammonium [extracellular] + calcium(2+) [extracellular] <-> Ammonium [cytoplasm] + 4 Sodium (1+) [extracellular] + calcium(2+) [cytoplasm]
   Genes: (100773154) or (100758236)

300. calcium (Ca+2) transport out via proton antiport (periplasm)
   proton [extracellular] + calcium(2+) [cytoplasm] -> proton [cytoplasm] + calcium(2+) [extracellular]
   Genes: 100756137

301. adenosine transport (Na/Adn cotransport)
   Sodium (1+) [extracellular] + adenosine [extracellular] -> Sodium (1+) [cytoplasm] + adenosine [cytoplasm]
   Genes: (100751684) or (100774101)

302. adenosine facilated transport in cytosol
   adenosine [extracellular] <-> adenosine [cytoplasm]
   Genes: (100761966) or (100754792)

303. ADE/INS transport, mitochondrial
   adenosine [cytoplasm] + Inosine [extracellular] <-> Inosine [cytoplasm] + adenosine [extracellular]

304. adenosine transport (1:2 Na/Adn cotransport)
   2 Sodium (1+) [extracellular] + adenosine [extracellular] -> 2 Sodium (1+) [cytoplasm] + adenosine [cytoplasm]
   Genes: 100758335

305. choline, sodium cotransport
   Sodium (1+) [extracellular] + Choline [extracellular] <-> Sodium (1+) [cytoplasm] + Choline [cytoplasm]
   Genes: 100764885

306. Choline uniport
   Choline [extracellular] <-> Choline [cytoplasm]
   Genes: (100761164) or (100755796) or (100762019) or (100757777)

307. citrate transport via sodium symport
   2 Sodium (1+) [extracellular] + Citrate [extracellular] <-> 2 Sodium (1+) [cytoplasm] + Citrate [cytoplasm]
   Genes: 100767335

308. citrate transport via sodium symport (1:3)
   3 Sodium (1+) [extracellular] + Citrate [extracellular] <-> 3 Sodium (1+) [cytoplasm] + Citrate [cytoplasm]
   Genes: (100767335) or (100750672)

309. citrate transport via sodium symport
   4 Sodium (1+) [extracellular] + Citrate [extracellular] <-> 4 Sodium (1+) [cytoplasm] + Citrate [cytoplasm]
   Genes: 100754900

310. Citrate active transport, extracellular
   proton [extracellular] + Citrate [extracellular] <-> proton [cytoplasm] + Citrate [cytoplasm]

311. Creatine transport (sodium symport) (2:1)
   2 Sodium (1+) [extracellular] + creatine [extracellular] <-> 2 Sodium (1+) [cytoplasm] + creatine [cytoplasm]
   Genes: 100752334

312. Neurotransmitter:Sodium Symporter (NSS) TCDB:2.A.22.3.4
   creatine [cytoplasm] <-> creatine [extracellular]

313. Creatine transport (proton symport) (2:1)
   proton [extracellular] + creatine [extracellular] <-> proton [cytoplasm] + creatine [cytoplasm]
   Genes: 100767935

314. transport of L-Cysteine into the cell coupled with co-transport with Sodium and counter transport with proton by SNAT5 transporter.
   proton [cytoplasm] + Sodium (1+) [extracellular] + L-cysteine [extracellular] <-> proton [extracellular] + Sodium (1+) [cytoplasm] + L-cysteine [cytoplasm]

315. transport of L-Cysteine into the cell and efflux of L-Phenylalanine out of the cell by LAT2 on the basolateral surfaces of kidney and intestine and Amino Acid-Polyamine-Organocation (APC) TCDB:2.A.3.8.1
   L-cysteine [extracellular] + L-phenylalanine [cytoplasm] <-> L-cysteine [cytoplasm] + L-phenylalanine [extracellular]

316. L-cysteine transport via diffusion (extracellular to cytosol)
   L-cysteine [extracellular] <-> L-cysteine [cytoplasm]

317. L-cysteine/L-glutamine Na-dependent exchange (Gln-L in)
   Sodium (1+) [extracellular] + L-cysteine [cytoplasm] + L-glutamine [extracellular] -> Sodium (1+) [cytoplasm] + L-cysteine [extracellular] + L-glutamine [cytoplasm]
   Genes: 100763902

318. L-cysteine/L-glutamine Na-dependent exchange (Cys-L in)
   Sodium (1+) [extracellular] + L-cysteine [extracellular] + L-glutamine [cytoplasm] -> Sodium (1+) [cytoplasm] + L-cysteine [cytoplasm] + L-glutamine [extracellular]
   Genes: 100763902

319. Amino Acid-Polyamine-Organocation (APC) TCDB:2.A.3.8.1
   L-cysteine [cytoplasm] + L-serine [extracellular] <-> L-cysteine [extracellular] + L-serine [cytoplasm]

320. L-serine/L-cysteine Na-dependent exchange (Cys-L in)
   Sodium (1+) [extracellular] + L-cysteine [extracellular] + L-serine [cytoplasm] -> Sodium (1+) [cytoplasm] + L-cysteine [cytoplasm] + L-serine [extracellular]
   Genes: (100689351) or (100763902)

321. Amino Acid-Polyamine-Organocation (APC) TCDB:2.A.3.8.1
   L-cysteine [cytoplasm] + L-methionine [extracellular] <-> L-cysteine [extracellular] + L-methionine [cytoplasm]

322. L-cysteine reversible transport via sodium symport
   Sodium (1+) [extracellular] + L-cysteine [extracellular] -> Sodium (1+) [cytoplasm] + L-cysteine [cytoplasm]
   Genes: (100769511) or (100689188) or (100769795) or (100751194) or (100758864) or (100769158) or (100762871) or (100762288)

323. Amino Acid-Polyamine-Organocation (APC) TCDB:2.A.3.8.1
   L-cysteine [cytoplasm] + L-tryptophan [extracellular] <-> L-cysteine [extracellular] + L-tryptophan [cytoplasm]

324. L-cysteine/L-threonine Na-dependent exchange (Cys-L in)
   Sodium (1+) [extracellular] + L-cysteine [extracellular] + L-threonine [cytoplasm] -> Sodium (1+) [cytoplasm] + L-cysteine [cytoplasm] + L-threonine [extracellular]
   Genes: (100689351) or (100763902)

325. Amino Acid-Polyamine-Organocation (APC) TCDB:2.A.3.8.1
   L-cysteine [cytoplasm] + L-tyrosine [extracellular] <-> L-cysteine [extracellular] + L-tyrosine [cytoplasm]

326. Amino Acid-Polyamine-Organocation (APC) TCDB:2.A.3.8.1
   L-leucine [cytoplasm] + L-cysteine [extracellular] <-> L-leucine [extracellular] + L-cysteine [cytoplasm]
   Genes: 100768667 and 100689315

327. Amino Acid-Polyamine-Organocation (APC) TCDB:2.A.3.8.1
   L-cysteine [extracellular] + L-proline [cytoplasm] <-> L-cysteine [cytoplasm] + L-proline [extracellular]
   Genes: 100768667 and 100689315

328. Amino Acid-Polyamine-Organocation (APC) TCDB:2.A.3.8.1
   L-cysteine [extracellular] + L-valine [cytoplasm] <-> L-cysteine [cytoplasm] + L-valine [extracellular]
   Genes: 100768667 and 100689315

329. Amino Acid-Polyamine-Organocation (APC) TCDB:2.A.3.8.1
   L-cysteine [extracellular] + L-threonine [cytoplasm] <-> L-cysteine [cytoplasm] + L-threonine [extracellular]
   Genes: 100768667 and 100689315

330. Amino Acid-Polyamine-Organocation (APC) TCDB:2.A.3.8.1
   L-cysteine [extracellular] + L-homoserine [cytoplasm] <-> L-cysteine [cytoplasm] + L-homoserine [extracellular]
   Genes: 100768667 and 100689315

331. Amino Acid-Polyamine-Organocation (APC) TCDB:2.A.3.8.1
   L-cysteine [extracellular] + L-isoleucine [cytoplasm] <-> L-cysteine [cytoplasm] + L-isoleucine [extracellular]
   Genes: 100768667 and 100689315

332. Y+LAT2 Utilized transport
   Sodium (1+) [extracellular] + L-cysteine [cytoplasm] + Glycine [extracellular] -> Sodium (1+) [cytoplasm] + Glycine [cytoplasm] + L-cysteine [extracellular]
   Genes: 100760403 and 100689315

333. Y+LAT2 Utilized transport
   Sodium (1+) [extracellular] + Glycine [cytoplasm] + L-cysteine [extracellular] -> Sodium (1+) [cytoplasm] + L-cysteine [cytoplasm] + Glycine [extracellular]
   Genes: 100760403 and 100689315

334. Y+LAT2 Utilized transport
   Sodium (1+) [extracellular] + L-cysteine [cytoplasm] + L-methionine [extracellular] -> Sodium (1+) [cytoplasm] + L-cysteine [extracellular] + L-methionine [cytoplasm]
   Genes: 100760403 and 100689315

335. Y+LAT2 Utilized transport
   Sodium (1+) [extracellular] + L-cysteine [extracellular] + L-methionine [cytoplasm] -> Sodium (1+) [cytoplasm] + L-cysteine [cytoplasm] + L-methionine [extracellular]
   Genes: 100760403 and 100689315

336. Y+LAT2 Utilized transport
   Sodium (1+) [extracellular] + L-cysteine [cytoplasm] + L-tryptophan [extracellular] -> Sodium (1+) [cytoplasm] + L-cysteine [extracellular] + L-tryptophan [cytoplasm]
   Genes: 100760403 and 100689315

337. Y+LAT2 Utilized transport
   Sodium (1+) [extracellular] + L-cysteine [extracellular] + L-tryptophan [cytoplasm] -> Sodium (1+) [cytoplasm] + L-cysteine [cytoplasm] + L-tryptophan [extracellular]
   Genes: 100760403 and 100689315

338. Y+LAT2 Utilized transport
   Sodium (1+) [extracellular] + L-cysteine [cytoplasm] + L-phenylalanine [extracellular] -> Sodium (1+) [cytoplasm] + L-cysteine [extracellular] + L-phenylalanine [cytoplasm]
   Genes: 100760403 and 100689315

339. Y+LAT2 Utilized transport
   Sodium (1+) [extracellular] + L-cysteine [extracellular] + L-phenylalanine [cytoplasm] -> Sodium (1+) [cytoplasm] + L-cysteine [cytoplasm] + L-phenylalanine [extracellular]
   Genes: 100760403 and 100689315

340. Y+LAT2 Utilized transport
   Sodium (1+) [extracellular] + L-cysteine [cytoplasm] + L-tyrosine [extracellular] -> Sodium (1+) [cytoplasm] + L-cysteine [extracellular] + L-tyrosine [cytoplasm]
   Genes: 100760403 and 100689315

341. Y+LAT2 Utilized transport
   Sodium (1+) [extracellular] + L-cysteine [extracellular] + L-tyrosine [cytoplasm] -> Sodium (1+) [cytoplasm] + L-cysteine [cytoplasm] + L-tyrosine [extracellular]
   Genes: 100760403 and 100689315

342. Y+LAT2 Utilized transport
   L-leucine [extracellular] + Sodium (1+) [extracellular] + L-cysteine [cytoplasm] -> L-leucine [cytoplasm] + Sodium (1+) [cytoplasm] + L-cysteine [extracellular]
   Genes: 100760403 and 100689315

343. Y+LAT2 Utilized transport
   L-leucine [cytoplasm] + Sodium (1+) [extracellular] + L-cysteine [extracellular] -> L-leucine [extracellular] + Sodium (1+) [cytoplasm] + L-cysteine [cytoplasm]
   Genes: 100760403 and 100689315

344. Y+LAT2 Utilized transport
   Sodium (1+) [extracellular] + L-cysteine [cytoplasm] + L-proline [extracellular] -> Sodium (1+) [cytoplasm] + L-cysteine [extracellular] + L-proline [cytoplasm]
   Genes: 100760403 and 100689315

345. Y+LAT2 Utilized transport
   Sodium (1+) [extracellular] + L-cysteine [extracellular] + L-proline [cytoplasm] -> Sodium (1+) [cytoplasm] + L-cysteine [cytoplasm] + L-proline [extracellular]
   Genes: 100760403 and 100689315

346. Y+LAT2 Utilized transport
   Sodium (1+) [extracellular] + L-cysteine [cytoplasm] + L-valine [extracellular] -> Sodium (1+) [cytoplasm] + L-cysteine [extracellular] + L-valine [cytoplasm]
   Genes: 100760403 and 100689315

347. Y+LAT2 Utilized transport
   Sodium (1+) [extracellular] + L-cysteine [extracellular] + L-valine [cytoplasm] -> Sodium (1+) [cytoplasm] + L-cysteine [cytoplasm] + L-valine [extracellular]
   Genes: 100760403 and 100689315

348. Y+LAT2 Utilized transport
   Sodium (1+) [extracellular] + L-cysteine [cytoplasm] + L-homoserine [extracellular] -> Sodium (1+) [cytoplasm] + L-cysteine [extracellular] + L-homoserine [cytoplasm]
   Genes: 100760403 and 100689315

349. Y+LAT2 Utilized transport
   Sodium (1+) [extracellular] + L-cysteine [extracellular] + L-homoserine [cytoplasm] -> Sodium (1+) [cytoplasm] + L-cysteine [cytoplasm] + L-homoserine [extracellular]
   Genes: 100760403 and 100689315

350. Y+LAT2 Utilized transport
   Sodium (1+) [extracellular] + L-cysteine [cytoplasm] + L-isoleucine [extracellular] -> Sodium (1+) [cytoplasm] + L-cysteine [extracellular] + L-isoleucine [cytoplasm]
   Genes: 100760403 and 100689315

351. Y+LAT2 Utilized transport
   Sodium (1+) [extracellular] + L-cysteine [extracellular] + L-isoleucine [cytoplasm] -> Sodium (1+) [cytoplasm] + L-cysteine [cytoplasm] + L-isoleucine [extracellular]
   Genes: 100760403 and 100689315

352. Amino Acid-Polyamine-Organocation (APC) TCDB:2.A.3.8.15
   L-cysteine [cytoplasm] + L-lysinium(1+) [extracellular] -> L-cysteine [extracellular] + L-lysinium(1+) [cytoplasm]
   Genes: 100760403 and 100689315

353. Y+LAT2 Utilized transport
   Sodium (1+) [extracellular] + L-cysteine [extracellular] + L-lysinium(1+) [cytoplasm] -> Sodium (1+) [cytoplasm] + L-cysteine [cytoplasm] + L-lysinium(1+) [extracellular]
   Genes: 100760403 and 100689315

354. Amino Acid-Polyamine-Organocation (APC) TCDB:2.A.3.8.15
   L-cysteine [cytoplasm] + Ornithine [extracellular] -> Ornithine [cytoplasm] + L-cysteine [extracellular]
   Genes: 100760403 and 100689315

355. Y+LAT2 Utilized transport
   Sodium (1+) [extracellular] + Ornithine [cytoplasm] + L-cysteine [extracellular] -> Sodium (1+) [cytoplasm] + L-cysteine [cytoplasm] + Ornithine [extracellular]
   Genes: 100760403 and 100689315

356. Amino Acid-Polyamine-Organocation (APC) TCDB:2.A.3.8.15
   L-cysteine [cytoplasm] + L-histidine [extracellular] -> L-cysteine [extracellular] + L-histidine [cytoplasm]
   Genes: 100760403 and 100689315

357. Y+LAT2 Utilized transport
   Sodium (1+) [extracellular] + L-cysteine [extracellular] + L-histidine [cytoplasm] -> Sodium (1+) [cytoplasm] + L-cysteine [cytoplasm] + L-histidine [extracellular]
   Genes: 100760403 and 100689315